Pathway: Metabolic pathways - Bicyclus anynana (squinting bush brown) (part 7 of 9)
KEGG pathway bany01100
Organism: Bicyclus anynana (squinting bush brown) (Eukaryotes > Animals > Insects > Lepidoptera)
Projected from a reference pathway through KEGG orthologs, so not all of it need apply to this organism.

[Further reactions]
- 2-Polyprenyl-6-methoxyphenol <=> 2-Polyprenyl-6-methoxy-1,4-benzoquinone. 2-Polyprenyl-6-methoxyphenol + Oxygen <=> 2-Polyprenyl-6-methoxy-1,4-benzoquinone + H2O (R08773, EC 1.14.13.-). Catalysed by 4-hydroxy-3-polyprenylbenzoate 5-hydroxylase / 2-methoxy-6-polyprenylphenol 4-hydroxylase: Coq6.
- 2-Polyprenyl-6-methoxy-1,4-benzoquinone <=> 2-Polyprenyl-3-methyl-6-methoxy-1,4-benzoquinone. 2-Polyprenyl-6-methoxy-1,4-benzoquinone + S-Adenosyl-L-methionine <=> 2-Polyprenyl-3-methyl-6-methoxy-1,4-benzoquinone + S-Adenosyl-L-homocysteine (R08774). Catalysed by 2-methoxy-6-polyprenyl-1,4-benzoquinol methylase: Coq5.
- 2-Polyprenyl-3-methyl-6-methoxy-1,4-benzoquinone <=> 2-Polyprenyl-3-methyl-5-hydroxy-6-methoxy-1,4-benzoquinone. 2-Polyprenyl-3-methyl-6-methoxy-1,4-benzoquinone + Reduced acceptor + Oxygen <=> 2-Polyprenyl-3-methyl-5-hydroxy-6-methoxy-1,4-benzoquinone + Acceptor + H2O (R08775, EC 1.14.13.-). Catalysed by 3-demethoxyubiquinol 3-hydroxylase: Coq7.
- L-Homocysteine <=> L-Methionine. S-Methyl-L-methionine + L-Homocysteine <=> 2 L-Methionine (R11063, EC 2.1.1.10). Catalysed by homocysteine S-methyltransferase: 112049384.
- Sucrose <=> D-Glucose + D-Fructose. Sucrose + H2O <=> D-Fructose + D-Glucose (R00801, EC 3.2.1.20, 3.2.1.26). Catalysed by alpha-glucosidase: 112045058, 112045059, 112045489, 112045490, 112045491, 112049360, 112057827; beta-fructofuranosidase: 112047613, 112047615; lysosomal alpha-glucosidase: 112046377, 112049706.
- alpha,alpha-Trehalose <=> D-Glucose. alpha,alpha-Trehalose + H2O <=> 2 D-Glucose (R00010, EC 3.2.1.28). Catalysed by alpha,alpha-trehalase: Treh-2 (112048234).
- UDP-glucose <=> alpha,alpha'-Trehalose 6-phosphate. UDP-glucose + alpha-D-Glucose 6-phosphate <=> UDP + alpha,alpha'-Trehalose 6-phosphate (R02737, EC 2.4.1.15). Catalysed by trehalose 6-phosphate synthase/phosphatase: Tps1 (112048975).
- alpha,alpha'-Trehalose 6-phosphate <=> alpha,alpha-Trehalose. alpha,alpha'-Trehalose 6-phosphate + H2O <=> alpha,alpha-Trehalose + Orthophosphate (R02778, EC 3.1.3.12). Catalysed by trehalose 6-phosphate synthase/phosphatase: Tps1.
- UDP-glucuronate <=> D-Glucuronate. UDP-glucuronate + H2O <=> UDP + D-Glucuronate (R08615, EC 2.4.1.17). Catalysed by glucuronosyltransferase: 112045599, 112045600, 112045601, 112045602, 112045614, 112045615, 112045616, 112045617, 112045621, 112045622, 112045625, UGT41A1, UGT47A1, 112047345, 112047346, 112047347, 112047348, Ugt2, 112048445, 112049414, 112049415, 112049416, 112049419, 112052348, 112052352, UGT44A1, 112053925, 112053932, 112053941, 112057081, 112058475, 112058505, 128198005, 128198669, 128198775, 128199192.
- D-Glucuronolactone <=> D-Glucarate. D-Glucuronolactone + NAD+ + 2 H2O <=> D-Glucarate + NADH + H+ (R02957, EC 1.2.1.3). Catalysed by aldehyde dehydrogenase (NAD+): 112044500, 112044510, 112044526, Aldh; aldehyde dehydrogenase family 7 member A1: Aldh7A1.
- L-Arabitol <=> L-Arabinose. L-Arabitol + NAD+ <=> L-Arabinose + NADH + H+ (R01758, EC 1.1.1.21). Catalysed by aldehyde reductase: 112057205.
- L-Arabitol <=> L-Arabinose. L-Arabitol + NADP+ <=> L-Arabinose + NADPH + H+ (R01759, EC 1.1.1.21). Catalysed by aldehyde reductase: 112057205.
- (GlcNAc)3 (Man)3 (Asn)1 <=> (GlcNAc)3 (LFuc)1 (Man)3 (Asn)1. GDP-L-fucose + G00014 <=> GDP + G10770 (R09319, EC 2.4.1.68). Catalysed by glycoprotein 6-alpha-L-fucosyltransferase: FucT6.
- (Gal)1 (GlcNAc)3 (LFuc)1 (Man)3 (Asn)1 <=> (Gal)1 (GlcNAc)2 (LFuc)1 (Man)3 (Asn)1. G13057 + H2O <=> N-Acetyl-D-glucosamine + G13058 (R09323, EC 3.2.1.52). Catalysed by hexosaminidase: 112054910.
- (Gal)1 (GlcNAc)2 (LFuc)1 (Man)3 (Asn)1 <=> (Gal)1 (GlcNAc)2 (LFuc)2 (Man)3 (Asn)1. GDP-L-fucose + G13058 <=> GDP + G13059 (R09324, EC 2.4.1.-). Catalysed by alpha-1,3-fucosyltransferase: 112053370, 112053373, 112053374, 112053723, 128198926.
- (GlcNAc)3 (LFuc)1 (Man)3 (Asn)1 <=> (GlcNAc)3 (LFuc)2 (Man)3. GDP-L-fucose + G10770 <=> GDP + G05477 (R11318, EC 2.4.1.214). Catalysed by glycoprotein 3-alpha-L-fucosyltransferase: FucTA (112054928).
- (GlcNAc)3 (LFuc)2 (Man)3 <=> (GlcNAc)2 (LFuc)2 (Man)3 (Asn)1. G05477 + H2O <=> G10920 + N-Acetyl-D-glucosamine (R11317, EC 3.2.1.52). Catalysed by beta-hexosaminidase Fdl: FDL (112052876).
- (GlcNAc)4 (Man)3 (Xyl)1 (Asn)1 <=> (GlcNAc)4 (LFuc)1 (Man)3 (Xyl)1 (Asn)1. GDP-L-fucose + G00179 <=> GDP + G13056 (R09318, EC 2.4.1.214). Catalysed by glycoprotein 3-alpha-L-fucosyltransferase: FucTA.
- Indole-3-acetaldehyde <=> Indole-3-acetate. Indole-3-acetaldehyde + NAD+ + H2O <=> Indole-3-acetate + NADH + H+ (R02678, EC 1.2.1.3). Catalysed by aldehyde dehydrogenase (NAD+): 112044500, 112044510, 112044526, Aldh; aldehyde dehydrogenase family 7 member A1: Aldh7A1.
- 3,4-Dihydroxy-L-phenylalanine <=> 3,4-Dihydroxyphenylacetaldehyde. 3,4-Dihydroxy-L-phenylalanine + Oxygen + H2O <=> 3,4-Dihydroxyphenylacetaldehyde + CO2 + Ammonia + Hydrogen peroxide (R11916, EC 4.1.1.107). Catalysed by 3,4-dihydroxyphenylacetaldehyde synthase: 112044897, 112044903.
- 3,4-Dihydroxyphenylacetaldehyde <=> 3,4-Dihydroxyphenylacetate. 3,4-Dihydroxyphenylacetaldehyde + NAD+ + H2O <=> 3,4-Dihydroxyphenylacetate + NADH + H+ (R03300, EC 1.2.1.5). Catalysed by aldehyde dehydrogenase (NAD(P)+): Aldh-III.
- 3,4-Dihydroxyphenylacetaldehyde <=> 3,4-Dihydroxyphenylacetate. 3,4-Dihydroxyphenylacetaldehyde + NADP+ + H2O <=> 3,4-Dihydroxyphenylacetate + NADPH + H+ (R03302, EC 1.2.1.5). Catalysed by aldehyde dehydrogenase (NAD(P)+): Aldh-III.
- L-Formylkynurenine <=> Formylanthranilate. L-Formylkynurenine + H2O <=> Formylanthranilate + L-Alanine (R03936, EC 3.7.1.3). Catalysed by kynureninase: Kynu.
- Formylanthranilate <=> Anthranilate. Formylanthranilate + H2O <=> Formate + Anthranilate (R00988, EC 3.5.1.9). Catalysed by arylformamidase: 112055308.
- Anthranilate <=> L-Kynurenine. L-Kynurenine + H2O <=> Anthranilate + L-Alanine (R00987, EC 3.7.1.3). Catalysed by kynureninase: Kynu.
- L-Kynurenine <=> 4-(2-Aminophenyl)-2,4-dioxobutanoate. L-Kynurenine + 2-Oxoglutarate <=> 4-(2-Aminophenyl)-2,4-dioxobutanoate + L-Glutamate (R01956, EC 2.6.1.7). Catalysed by kynurenine---oxoglutarate transaminase / cysteine-S-conjugate beta-lyase / glutamine---phenylpyruvate transaminase: Kyat; kynurenine/2-aminoadipate aminotransferase: 112051929.
- 3-Hydroxyanthranilate <=> Cinnavalininate. 2 3-Hydroxyanthranilate + 4 Oxygen <=> Cinnavalininate + 2 Superoxide + 2 Hydrogen peroxide + 2 H+ (R02670, EC 1.11.1.6). Catalysed by catalase: 112045077, 112045078, 112045081, 112045082, 112045083, 112045084, 112045088, 112045089, 112045099, 112045100, Cat, 112048095, 112048107, 112048108, 112048109, 112048111, 112051522, 112051532, 112053139, 112053145, 112053146, 128198263, 128198264, 128198265.
- Nicotinate D-ribonucleotide <=> Nicotinate. Nicotinate D-ribonucleotide + Diphosphate + ADP + Orthophosphate <=> Nicotinate + 5-Phospho-alpha-D-ribose 1-diphosphate + ATP + H2O + H+ (R01724, EC 6.3.4.21). Catalysed by nicotinate phosphoribosyltransferase: Naprt (112043043).
- Nicotinate D-ribonucleotide <=> Nicotinate D-ribonucleoside. Nicotinate D-ribonucleotide + H2O <=> Nicotinate D-ribonucleoside + Orthophosphate (R03346, EC 3.1.3.5). Catalysed by 5'-nucleotidase: Nt5b, 112054073.
- Nicotinate D-ribonucleoside <=> Nicotinate. Nicotinate D-ribonucleoside + Orthophosphate <=> Nicotinate + alpha-D-Ribose 1-phosphate + H+ (R02295, EC 2.4.2.1). Catalysed by purine-nucleoside phosphorylase: 112044994.
- Nicotinate D-ribonucleotide <=> Nicotinate D-ribonucleoside. Nicotinate D-ribonucleotide + ADP <=> Nicotinate D-ribonucleoside + ATP (R03347, EC 2.7.1.173). Catalysed by nicotinamide/nicotinate riboside kinase: 112047793, 128199385.
- NAD+ <=> Nicotinamide. NAD+ + H2O <=> Nicotinamide + ADP-ribose (R00102, EC 3.2.2.6). Catalysed by NAD(+) hydrolase SARM1: Sarm (112043734).
- NAD+ <=> NADP+. ATP + NAD+ <=> ADP + NADP+ (R00104, EC 2.7.1.23). Catalysed by NAD+ kinase: 112045313, Nadk2 (112053000).
- NAD+ <=> Nicotinamide. NAD+ + Histone N6-acetyl-L-lysine + H2O <=> Nicotinamide + Histone-L-lysine + O-Acetyl-ADP-ribose + H+ (R10633, EC 2.3.1.286). Catalysed by NAD-dependent protein deacetylase sirtuin 2: Sirt2 (112058350); NAD-dependent protein deacetylase/lipoamidase sirtuin 4: Sirt4 (112049926); NAD-dependent protein deacetylase sirtuin 5: 112047785; NAD-dependent protein deacetylase sirtuin 6: Sirt6 (112046371); NAD-dependent protein deacetylase sirtuin 7: Sirt7 (112051463).
- NAD+ <=> Nicotinamide. NAD+ + Protein N6-acetyl-L-lysine + H2O <=> Nicotinamide + Protein lysine + O-Acetyl-ADP-ribose + H+ (R10634, EC 2.3.1.286). Catalysed by NAD-dependent protein deacetylase sirtuin 2: Sirt2; NAD-dependent protein deacetylase/lipoamidase sirtuin 4: Sirt4; NAD-dependent protein deacetylase sirtuin 5: 112047785; NAD-dependent protein deacetylase sirtuin 6: Sirt6; NAD-dependent protein deacetylase sirtuin 7: Sirt7.
- NAD+ <=> NADP+. NADPH + NAD+ + H+ <=> NADP+ + NADH + H+ (R13176, EC 7.1.1.1). Catalysed by proton-translocating NAD(P)+ transhydrogenase: 112051425.
- dGDP <=> dGTP. dGTP + Pyruvate <=> dGDP + Phosphoenolpyruvate (R01858, EC 2.7.1.40). Catalysed by pyruvate kinase: 112043476, 112047769.
- dGDP <=> dGMP. ATP + dGMP <=> ADP + dGDP (R02090, EC 2.7.4.8). Catalysed by guanylate kinase: 112052705.
- dCDP <=> dCMP. ATP + dCMP <=> ADP + dCDP (R01665, EC 2.7.4.14). Catalysed by UMP-CMP kinase: Dak1.
- Links Enzyme N6-(lipoyl)lysine + 4-Methyl-2-oxopentanoate and [Dihydrolipoyllysine-residue (2-methylpropanoyl)transferase] S-(3-methylbutanoyl)dihydrolipoyllysine. 4-Methyl-2-oxopentanoate + Enzyme N6-(lipoyl)lysine <=> [Dihydrolipoyllysine-residue (2-methylpropanoyl)transferase] S-(3-methylbutanoyl)dihydrolipoyllysine + CO2 (R01702, EC 1.2.4.4). Catalysed by 2-oxoisovalerate dehydrogenase E1 component subunit alpha: BckdhA, 112044518; 2-oxoisovalerate dehydrogenase E1 component subunit beta: BckdhB.
- L-Arginine <=> N(omega)-Hydroxyarginine. L-Arginine + Oxygen + NADPH + H+ <=> N(omega)-Hydroxyarginine + NADP+ + H2O (R00558, EC 1.14.13.39). Catalysed by nitric-oxide synthase, brain: NOS1 (112048436), Nos (112048444).
- N(omega)-Hydroxyarginine <=> Nitric oxide. NADPH + 2 N(omega)-Hydroxyarginine + 2 Oxygen + H+ <=> NADP+ + 2 Nitric oxide + 2 L-Citrulline + 2 H2O (R00111, EC 1.14.13.39). Catalysed by nitric-oxide synthase, brain: NOS1, Nos.
- 4-Aminobutanoate <=> Homocarnosine. Homocarnosine + H2O <=> 4-Aminobutanoate + L-Histidine (R01992, EC 3.4.13.18). Catalysed by cytosolic nonspecific dipeptidase: Cndp2.
- D-Arginine <=> 5-Guanidino-2-oxopentanoate. D-Arginine + H2O + Oxygen <=> 5-Guanidino-2-oxopentanoate + Ammonia + Hydrogen peroxide (R02923, EC 1.4.3.3). Catalysed by D-amino-acid oxidase: Daao2.
- L-Citrulline <=> L-Arginine. 2 L-Arginine + 4 Oxygen + 3 NADPH + 3 H+ <=> 2 Nitric oxide + 2 L-Citrulline + 3 NADP+ + 4 H2O (R00557, EC 1.14.13.39). Catalysed by nitric-oxide synthase, brain: NOS1, Nos.
- Pyridoxal phosphate <=> Pyridoxamine phosphate. Pyridoxamine phosphate + H2O + Oxygen <=> Pyridoxal phosphate + Ammonia + Hydrogen peroxide (R00277, EC 1.4.3.5). Catalysed by pyridoxamine 5'-phosphate oxidase: Pnpo.
- Pyridoxamine phosphate <=> Pyridoxamine. ATP + Pyridoxamine <=> ADP + Pyridoxamine phosphate (R02493, EC 2.7.1.35). Catalysed by pyridoxine kinase: Pdxk.
- Pyridoxamine phosphate <=> Pyridoxamine. Pyridoxamine + Orthophosphate <=> Pyridoxamine phosphate + H2O (R02494, EC 3.1.3.74). Catalysed by pyridoxal phosphate phosphatase PHOSPHO2: 112045680.
- D-Gluconic acid <=> D-Glucono-1,5-lactone. D-Glucono-1,5-lactone + H2O <=> D-Gluconic acid (R01519, EC 3.1.1.17). Catalysed by gluconolactonase: 112047369, 112047382.
- D-Glucono-1,5-lactone <=> D-Glucose. D-Glucose + Quinone <=> D-Glucono-1,5-lactone + Hydroquinone (R00305, EC 1.1.5.9). Catalysed by glucose 1-dehydrogenase (FAD, quinone): 112055214, Gld (112056283).
- O-Phospho-L-serine <=> L-Cysteine. O-Phospho-L-serine + Hydrogen sulfide <=> L-Cysteine + Orthophosphate (R07274, EC 2.5.1.47). Catalysed by cysteine synthase: 112044709, 112044710.
- Tryptamine <=> Indole-3-acetaldehyde. Tryptamine + H2O + Oxygen <=> Indole-3-acetaldehyde + Ammonia + Hydrogen peroxide (R02173, EC 1.4.3.4). Catalysed by monoamine oxidase: shps.
- Androstenedione <=> 5alpha-Androstane-3,17-dione. 5alpha-Androstane-3,17-dione + NADP+ <=> Androstenedione + NADPH + H+ (R10242, EC 1.3.1.22). Catalysed by 3-oxo-5-alpha-steroid 4-dehydrogenase 3 / polyprenol reductase: 112050560.
- Androsterone <=> Androsterone glucuronide. Androsterone + UDP-glucuronate <=> Androsterone glucuronide + UDP (R02478, EC 2.4.1.17). Catalysed by glucuronosyltransferase: 112045599, 112045600, 112045601, 112045602, 112045614, 112045615, 112045616, 112045617, 112045621, 112045622, 112045625, UGT41A1, UGT47A1, 112047345, 112047346, 112047347, 112047348, Ugt2, 112048445, 112049414, 112049415, 112049416, 112049419, 112052348, 112052352, UGT44A1, 112053925, 112053932, 112053941, 112057081, 112058475, 112058505, 128198005, 128198669, 128198775, 128199192.
- Estrone <=> Estradiol-17beta. Estradiol-17beta + NAD+ <=> Estrone + NADH + H+ (R02352, EC 1.1.1.62). Catalysed by 17beta-estradiol 17-dehydrogenase / very-long-chain 3-oxoacyl-CoA reductase: spidey (112053126); 17beta-estradiol 17-dehydrogenase / 3alpha(17beta)-hydroxysteroid dehydrogenase (NAD+) / 3-oxoacyl-[acyl-carrier protein] reductase alpha subunit: 112051479.
- Estriol <=> 16alpha-Hydroxyestrone. Estriol + NAD+ <=> 16alpha-Hydroxyestrone + NADH + H+ (R04681, EC 1.1.1.62). Catalysed by 17beta-estradiol 17-dehydrogenase / very-long-chain 3-oxoacyl-CoA reductase: spidey; 17beta-estradiol 17-dehydrogenase / 3alpha(17beta)-hydroxysteroid dehydrogenase (NAD+) / 3-oxoacyl-[acyl-carrier protein] reductase alpha subunit: 112051479.
- Estriol <=> 16alpha-Hydroxyestrone. Estriol + NADP+ <=> 16alpha-Hydroxyestrone + NADPH + H+ (R04682, EC 1.1.1.62). Catalysed by 17beta-estradiol 17-dehydrogenase / very-long-chain 3-oxoacyl-CoA reductase: spidey; 17beta-estradiol 17-dehydrogenase / 3alpha(17beta)-hydroxysteroid dehydrogenase (NAD+) / 3-oxoacyl-[acyl-carrier protein] reductase alpha subunit: 112051479.
- Estrone <=> Estradiol-17beta. Estradiol-17beta + NADP+ <=> Estrone + NADPH + H+ (R02353, EC 1.1.1.62). Catalysed by 17beta-estradiol 17-dehydrogenase / very-long-chain 3-oxoacyl-CoA reductase: spidey; 17beta-estradiol 17-dehydrogenase / 3alpha(17beta)-hydroxysteroid dehydrogenase (NAD+) / 3-oxoacyl-[acyl-carrier protein] reductase alpha subunit: 112051479.
- Thymidine <=> dTMP. ATP + Thymidine <=> ADP + dTMP (R01567, EC 2.7.1.145). Catalysed by deoxynucleoside kinase: 112044401, 112051943.
- Thymidine <=> dTMP. dTMP + H2O <=> Thymidine + Orthophosphate (R01569, EC 3.1.3.5, 3.1.3.89). Catalysed by 5'-nucleotidase: Nt5b, 112054073; 5'-deoxynucleotidase: 112051795.
- Biotin <=> Biotinyl-5'-AMP. ATP + Biotin <=> Diphosphate + Biotinyl-5'-AMP (R01074, EC 6.3.4.10, 6.3.4.11, 6.3.4.15, 6.3.4.9). Catalysed by biotin---protein ligase: Hcs (112047377).
- Biotinyl-5'-AMP <=> Holo-[carboxylase]. Biotinyl-5'-AMP + Apo-[carboxylase] <=> AMP + Holo-[carboxylase] (R05145, EC 6.3.4.10, 6.3.4.11, 6.3.4.15, 6.3.4.9). Catalysed by biotin---protein ligase: Hcs.
- HCO3- <=> CO2. HCO3- + H+ <=> CO2 + H2O (R10092, EC 4.2.1.1). Catalysed by carbonic anhydrase: CAH3 (112050635), CAH9 (112052978), CAH1 (112054187), 112055113; carbonic anhydrase: CAHbeta (112043024); carbonic anhydrase: 112047904; carbonic anhydrase 4: 112047924, 112050632, 112050634.
- Starch <=> Dextrin. Starch <=> Dextrin + Maltose (R02112, EC 3.2.1.1). Catalysed by alpha-amylase: Amy (112048878), 112048879, 112058020.
- Maltodextrin <=> Maltose. Maltodextrin + H2O <=> Maltose (R11262, EC 3.2.1.1). Catalysed by alpha-amylase: Amy, 112048879, 112058020.
- Maltose <=> D-Glucose. Maltose + H2O <=> 2 D-Glucose (R00028, EC 3.2.1.20). Catalysed by alpha-glucosidase: 112045058, 112045059, 112045489, 112045490, 112045491, 112049360, 112057827; lysosomal alpha-glucosidase: 112046377, 112049706.
- S-Adenosyl-L-homocysteine <=> S-Adenosyl-L-methionine. S-Adenosyl-L-methionine + Glycine <=> S-Adenosyl-L-homocysteine + Sarcosine (R00367, EC 2.1.1.20). Catalysed by glycine N-methyltransferase: 112050222.
- 6-Pyruvoyltetrahydropterin <=> 6-Lactoyl-5,6,7,8-tetrahydropterin. 6-Lactoyl-5,6,7,8-tetrahydropterin + NADP+ <=> 6-Pyruvoyltetrahydropterin + NADPH + H+ (R04285, EC 1.1.1.184, 1.1.1.21). Catalysed by aldehyde reductase: 112057205; carbonyl reductase 1: 112048752, 112048754, 112048756, 112049359, 112049367, 112049400, 112049410, 112049505, 112050045, 112056203, 112056413.
- 6-Lactoyl-5,6,7,8-tetrahydropterin <=> Tetrahydrobiopterin. Tetrahydrobiopterin + NADP+ <=> 6-Lactoyl-5,6,7,8-tetrahydropterin + NADPH + H+ (R01813, EC 1.1.1.153). Catalysed by sepiapterin reductase: Sptr.
- Tetrahydrobiopterin <=> Dihydrobiopterin. Dihydrobiopterin + NADH + H+ <=> Tetrahydrobiopterin + NAD+ (R01793, EC 1.5.1.34). Catalysed by dihydropteridine reductase: Dhpr (112055399).
- 7,8-Dihydrobiopterin <=> Sepiapterin. 7,8-Dihydrobiopterin + NADP+ <=> Sepiapterin + NADPH + H+ (R02975, EC 1.1.1.153, 1.1.1.184). Catalysed by sepiapterin reductase: Sptr; carbonyl reductase 1: 112048752, 112048754, 112048756, 112049359, 112049367, 112049400, 112049410, 112049505, 112050045, 112056203, 112056413.
- Tetrahydrobiopterin <=> Dihydrobiopterin. Dihydrobiopterin + NADPH + H+ <=> Tetrahydrobiopterin + NADP+ (R01794, EC 1.5.1.34). Catalysed by dihydropteridine reductase: Dhpr.
- Tetrahydrobiopterin <=> 4a-Hydroxytetrahydrobiopterin. L-Phenylalanine + Tetrahydrobiopterin + Oxygen <=> L-Tyrosine + 4a-Hydroxytetrahydrobiopterin (R07211, EC 1.14.16.1). Catalysed by phenylalanine-4-hydroxylase: 112050441.
- 4a-Hydroxytetrahydrobiopterin <=> Dihydrobiopterin. 4a-Hydroxytetrahydrobiopterin <=> Dihydrobiopterin + H2O (R04734, EC 4.2.1.96). Catalysed by 4a-hydroxytetrahydrobiopterin dehydratase: Pcd (112043533).
- Tetrahydrobiopterin <=> 4a-Hydroxytetrahydrobiopterin. L-Tyrosine + Tetrahydrobiopterin + Oxygen <=> 3,4-Dihydroxy-L-phenylalanine + 4a-Hydroxytetrahydrobiopterin (R07212, EC 1.14.16.2). Catalysed by tyrosine 3-monooxygenase: ple.
- Tetrahydrobiopterin <=> 4a-Hydroxytetrahydrobiopterin. L-Tryptophan + Tetrahydrobiopterin + Oxygen <=> 5-Hydroxy-L-tryptophan + 4a-Hydroxytetrahydrobiopterin (R07213, EC 1.14.16.4). Catalysed by tryptophan 5-monooxygenase: Trhn.
- Tetrahydrobiopterin <=> 6-(1'-Hydroxy-2'-oxopropyl)-tetrahydropterin. Tetrahydrobiopterin + NADP+ <=> 6-(1'-Hydroxy-2'-oxopropyl)-tetrahydropterin + NADPH + H+ (R11764, EC 1.1.1.21). Catalysed by aldehyde reductase: 112057205.
- 6-(1'-Hydroxy-2'-oxopropyl)-tetrahydropterin <=> 6-Pyruvoyltetrahydropterin. 6-(1'-Hydroxy-2'-oxopropyl)-tetrahydropterin + NADP+ <=> 6-Pyruvoyltetrahydropterin + NADPH + H+ (R11763, EC 1.1.1.153). Catalysed by sepiapterin reductase: Sptr.
- Tetrahydrobiopterin <=> 7,8-Dihydrobiopterin. Tetrahydrobiopterin + NADP+ <=> 7,8-Dihydrobiopterin + NADPH + H+ (R11765, EC 1.5.1.3). Catalysed by dihydrofolate reductase: Dhfr.
- N-Acetylneuraminate <=> N-Acetyl-D-mannosamine. N-Acetylneuraminate <=> N-Acetyl-D-mannosamine + Pyruvate (R01811, EC 4.1.3.3). Catalysed by N-acetylneuraminate lyase: 112046416.
- Tyramine <=> 4-Hydroxyphenylacetaldehyde. Tyramine + H2O + Oxygen <=> 4-Hydroxyphenylacetaldehyde + Ammonia + Hydrogen peroxide (R02382, EC 1.4.3.4). Catalysed by monoamine oxidase: shps.
- Very-long-chain acyl-CoA <=> Very-long-chain trans-2,3-dehydroacyl-CoA. Very-long-chain acyl-CoA + NADP+ <=> Very-long-chain trans-2,3-dehydroacyl-CoA + NADPH + H+ (R10828, EC 1.3.1.93). Catalysed by very-long-chain enoyl-CoA reductase: Sc2 (112049612).
- Sphinganine <=> Sphinganine 1-phosphate. ATP + Sphinganine <=> ADP + Sphinganine 1-phosphate (R02976, EC 2.7.1.91). Catalysed by sphingosine kinase: 112048390.
- Sphinganine 1-phosphate <=> Ethanolamine phosphate. Sphinganine 1-phosphate <=> Ethanolamine phosphate + Hexadecanal (R02464, EC 4.1.2.27). Catalysed by sphinganine-1-phosphate aldolase: Sply.
- Ethanolamine phosphate <=> Acetaldehyde. Ethanolamine phosphate + H2O <=> Acetaldehyde + Ammonia + Orthophosphate (R00748, EC 4.2.3.2). Catalysed by ethanolamine-phosphate phospho-lyase: 112042859.
- Sphinganine <=> Dihydroceramide. Dihydroceramide + H2O <=> Fatty acid + Sphinganine (R06518, EC 3.5.1.23). Catalysed by neutral ceramidase: 112055518, CDase.
- Sphinganine <=> Sphinganine 1-phosphate. Sphinganine 1-phosphate + H2O <=> Sphinganine + Orthophosphate (R06520, EC 3.1.3.4). Catalysed by phospholipid phosphatase: 112047669, 112047678, 112047679, 112052776, 112052781, 112052782; sphingosine-1-phosphate phosphatase 1: 112043669.
- Phytosphingosine <=> Phytoceramide. Phytoceramide + H2O <=> Fatty acid + Phytosphingosine (R06528, EC 3.5.1.23). Catalysed by neutral ceramidase: 112055518, CDase.
- N-Acylsphingosine <=> Sphingosine. Acyl-CoA + Sphingosine <=> CoA + N-Acylsphingosine (R01496, EC 2.3.1.291). Catalysed by sphingoid base N-palmitoyltransferase: 112045917, 112053654.
- Sphingosine <=> Sphingosine 1-phosphate. Sphingosine 1-phosphate + H2O <=> Sphingosine + Orthophosphate (R06521, EC 3.1.3.4). Catalysed by phospholipid phosphatase: 112047669, 112047678, 112047679, 112052776, 112052781, 112052782; sphingosine-1-phosphate phosphatase 1: 112043669.
- N-Acylsphingosine <=> Glucosylceramide. Glucosylceramide + H2O <=> D-Glucose + N-Acylsphingosine (R01498, EC 3.2.1.45). Catalysed by glucosylceramidase: 112049282, 112049928, 112049945; non-lysosomal glucosylceramidase: 112044837.
- N-Acylsphingosine <=> Sphingomyelin. Sphingomyelin + H2O <=> N-Acylsphingosine + Choline phosphate (R02541, EC 3.1.4.12). Catalysed by sphingomyelin phosphodiesterase: 112044576, 112046910, 112048965; sphingomyelin phosphodiesterase 2: nSMase (112045976); sphingomyelin phosphodiesterase 4: 112052949.
- N-Acylsphingosine <=> Ceramide 1-phosphate. Ceramide 1-phosphate + H2O <=> N-Acylsphingosine + Orthophosphate (R06522, EC 3.1.3.4). Catalysed by phospholipid phosphatase: 112047669, 112047678, 112047679, 112052776, 112052781, 112052782; sphingosine-1-phosphate phosphatase 1: 112043669.
- N-Acylsphingosine <=> Sphingomyelin. N-Acylsphingosine + Phosphatidylcholine <=> Sphingomyelin + 1,2-Diacyl-sn-glycerol (R08969, EC 2.7.8.27). Catalysed by sphingomyelin synthase / ceramide phosphoethanolamine synthase / phosphatidylethanolamine phospholipase C: 112051170.
- S-(Hydroxymethyl)glutathione <=> S-Formylglutathione. S-(Hydroxymethyl)glutathione + NAD+ <=> S-Formylglutathione + NADH + H+ (R06983, EC 1.1.1.284). Catalysed by S-(hydroxymethyl)glutathione dehydrogenase / alcohol dehydrogenase: Fdh.
- S-Formylglutathione <=> Formate. S-Formylglutathione + H2O <=> Formate + Glutathione (R00527, EC 3.1.2.12). Catalysed by S-formylglutathione hydrolase: 112043330.
- (GlcNAc)2 (Man)5 (Asn)1 <=> (GlcNAc)3 (Man)5 (Asn)1. UDP-N-acetyl-D-glucosamine + G00012 <=> UDP + G00013 (R05983, EC 2.4.1.101). Catalysed by alpha-1,3-mannosyl-glycoprotein beta-1,2-N-acetylglucosaminyltransferase: gly (112055247).
- (GalNAc)2 (GlcA)1 (S)2 <=> DWA-2. G12336 + H2O <=> DWA-2 + N-Acetylgalactosamine 4-sulfate (R07825, EC 3.2.1.35). Catalysed by hyaluronoglucosaminidase: 112054776.
- Molybdoenzyme molybdenum cofactor <=> Thio-molybdenum cofactor. Molybdoenzyme molybdenum cofactor + L-Cysteine + Reduced acceptor + H+ <=> Thio-molybdenum cofactor + L-Alanine + H2O + Acceptor (R11583, EC 2.8.1.9). Catalysed by molybdenum cofactor sulfurtransferase: mal (112056437).
- Dopamine <=> 3,4-Dihydroxyphenylacetaldehyde. Dopamine + H2O + Oxygen <=> 3,4-Dihydroxyphenylacetaldehyde + Ammonia + Hydrogen peroxide (R04300, EC 1.4.3.4). Catalysed by monoamine oxidase: shps.
- 3-Methoxytyramine <=> 3-Methoxy-4-hydroxyphenylacetaldehyde. 3-Methoxytyramine + H2O + Oxygen <=> 3-Methoxy-4-hydroxyphenylacetaldehyde + Hydrogen peroxide + Ammonia (R04890, EC 1.4.3.4). Catalysed by monoamine oxidase: shps.
- 3-Methoxy-4-hydroxyphenylacetaldehyde <=> Homovanillate. 3-Methoxy-4-hydroxyphenylacetaldehyde + NAD+ + H2O <=> Homovanillate + NADH + H+ (R04888, EC 1.2.1.5). Catalysed by aldehyde dehydrogenase (NAD(P)+): Aldh-III.
- 3-Methoxy-4-hydroxyphenylacetaldehyde <=> Homovanillate. 3-Methoxy-4-hydroxyphenylacetaldehyde + NADP+ + H2O <=> Homovanillate + NADPH + H+ (R04889, EC 1.2.1.5). Catalysed by aldehyde dehydrogenase (NAD(P)+): Aldh-III.
- gamma-L-Glutamyl-L-cysteine <=> 5-Oxoproline + L-Cysteine (R02743, EC 4.3.2.9). Catalysed by gamma-glutamylcyclotransferase: 112052097, 112052098.
- 5-Oxoproline <=> L-Glutamate. ATP + 5-Oxoproline + 2 H2O <=> ADP + Orthophosphate + L-Glutamate (R00251, EC 3.5.2.9). Catalysed by 5-oxoprolinase (ATP-hydrolysing): 112045278.
- Propanoate <=> Propanoyl-CoA. ATP + Propanoate + CoA <=> AMP + Diphosphate + Propanoyl-CoA (R00925, EC 6.2.1.1, 6.2.1.17). Catalysed by acetyl-CoA synthetase: AcCoAS; propionyl-CoA synthetase: 112043392.
- D-Tagatose 6-phosphate <=> D-Tagatose 1,6-bisphosphate. D-Tagatose 6-phosphate + ATP <=> D-Tagatose 1,6-bisphosphate + ADP (R03236, EC 2.7.1.11). Catalysed by 6-phosphofructokinase 1: Pfk.
- D-Tagatose 6-phosphate <=> D-Tagatose 1,6-bisphosphate. CTP + D-Tagatose 6-phosphate <=> CDP + D-Tagatose 1,6-bisphosphate (R03237, EC 2.7.1.11). Catalysed by 6-phosphofructokinase 1: Pfk.
- D-Tagatose 6-phosphate <=> D-Tagatose 1,6-bisphosphate. UTP + D-Tagatose 6-phosphate <=> UDP + D-Tagatose 1,6-bisphosphate (R03238, EC 2.7.1.11). Catalysed by 6-phosphofructokinase 1: Pfk.
- D-Tagatose 6-phosphate <=> D-Tagatose 1,6-bisphosphate. ITP + D-Tagatose 6-phosphate <=> IDP + D-Tagatose 1,6-bisphosphate (R03239, EC 2.7.1.11). Catalysed by 6-phosphofructokinase 1: Pfk.
- D-myo-Inositol 1,4,5-trisphosphate <=> 1D-myo-Inositol 1,4-bisphosphate. D-myo-Inositol 1,4,5-trisphosphate + H2O <=> 1D-myo-Inositol 1,4-bisphosphate + Orthophosphate (R03394, EC 3.1.3.56). Catalysed by inositol polyphosphate 5-phosphatase INPP5A: 5PtaseI; inositol polyphosphate 5-phosphatase INPP5J/K: 112043538.
- 1D-myo-Inositol 1,4-bisphosphate <=> myo-Inositol 4-phosphate. 1D-myo-Inositol 1,4-bisphosphate + H2O <=> myo-Inositol 4-phosphate + Orthophosphate (R03393, EC 3.1.3.57). Catalysed by inositol polyphosphate 1-phosphatase: Ipp.
- myo-Inositol 4-phosphate <=> myo-Inositol. myo-Inositol 4-phosphate + H2O <=> myo-Inositol + Orthophosphate (R01186, EC 3.1.3.25). Catalysed by myo-inositol-1(or 4)-monophosphatase: 112046565.
- D-myo-Inositol 1,4,5-trisphosphate <=> 1D-myo-Inositol 1,3,4,5-tetrakisphosphate. 1D-myo-Inositol 1,3,4,5-tetrakisphosphate + H2O <=> D-myo-Inositol 1,4,5-trisphosphate + Orthophosphate (R03434, EC 3.1.3.62). Catalysed by multiple inositol-polyphosphate phosphatase / 2,3-bisphosphoglycerate 3-phosphatase: 112043694, 112043702, 112043741, 112053761, 112056870, 112057612, 112057657.
- 1D-myo-Inositol 1,3,4,5-tetrakisphosphate <=> 1D-myo-Inositol 1,3,4-trisphosphate. ATP + 1D-myo-Inositol 1,3,4-trisphosphate <=> ADP + 1D-myo-Inositol 1,3,4,5-tetrakisphosphate (R03428, EC 2.7.1.159). Catalysed by inositol-1,3,4-trisphosphate 5/6-kinase / inositol-tetrakisphosphate 1-kinase: 112048167.
- D-myo-Inositol 1,4,5-trisphosphate <=> 1D-myo-Inositol 1,4,5,6-tetrakisphosphate. ATP + D-myo-Inositol 1,4,5-trisphosphate <=> ADP + 1D-myo-Inositol 1,4,5,6-tetrakisphosphate (R05800, EC 2.7.1.151). Catalysed by inositol-polyphosphate multikinase: Ipk2.
- 1D-myo-Inositol 1,4,5,6-tetrakisphosphate <=> 1D-myo-Inositol 1,3,4,5,6-pentakisphosphate. ATP + 1D-myo-Inositol 1,4,5,6-tetrakisphosphate <=> ADP + 1D-myo-Inositol 1,3,4,5,6-pentakisphosphate (R05801, EC 2.7.1.151). Catalysed by inositol-polyphosphate multikinase: Ipk2.
- 4-Aminobutyraldehyde <=> 4-Aminobutanoate. 4-Aminobutyraldehyde + NADP+ + H2O <=> 4-Aminobutanoate + NADPH + H+ (R01986, EC 1.2.1.3). Catalysed by aldehyde dehydrogenase (NAD+): 112044500, 112044510, 112044526, Aldh; aldehyde dehydrogenase family 7 member A1: Aldh7A1.
- 4-Aminobutyraldehyde <=> 4-Aminobutanoate. 4-Aminobutyraldehyde + NAD+ + H2O <=> 4-Aminobutanoate + NADH + H+ (R02549, EC 1.2.1.3). Catalysed by aldehyde dehydrogenase (NAD+): 112044500, 112044510, 112044526, Aldh; aldehyde dehydrogenase family 7 member A1: Aldh7A1.
- Putrescine <=> N-Acetylputrescine. Acetyl-CoA + Putrescine <=> CoA + N-Acetylputrescine (R01154, EC 2.3.1.57). Catalysed by diamine N-acetyltransferase: 112048937, 112049842.
- Spermidine <=> Spermine. S-Adenosylmethioninamine + Spermidine <=> 5'-Methylthioadenosine + Spermine (R02869, EC 2.5.1.22). Catalysed by spermine synthase: Sms (112047403).
- 5-Hydroxy-N-formylkynurenine <=> 5-Hydroxykynurenine. 5-Hydroxy-N-formylkynurenine + H2O <=> 5-Hydroxykynurenine + Formate (R04911, EC 3.5.1.9). Catalysed by arylformamidase: 112055308.
- L-Noradrenaline <=> 3,4-Dihydroxymandelaldehyde. L-Noradrenaline + H2O + Oxygen <=> 3,4-Dihydroxymandelaldehyde + Ammonia + Hydrogen peroxide (R02532, EC 1.4.3.4). Catalysed by monoamine oxidase: shps.
- 3,4-Dihydroxymandelaldehyde <=> L-Adrenaline. L-Adrenaline + H2O + Oxygen <=> 3,4-Dihydroxymandelaldehyde + Methylamine + Hydrogen peroxide (R02919, EC 1.4.3.4). Catalysed by monoamine oxidase: shps.
- L-Metanephrine <=> 3-Methoxy-4-hydroxyphenylglycolaldehyde. L-Metanephrine + H2O + Oxygen <=> 3-Methoxy-4-hydroxyphenylglycolaldehyde + Hydrogen peroxide + Methylamine (R04894, EC 1.4.3.4). Catalysed by monoamine oxidase: shps.
- 3-Methoxy-4-hydroxyphenylglycolaldehyde <=> 3-Methoxy-4-hydroxymandelate. 3-Methoxy-4-hydroxyphenylglycolaldehyde + NAD+ + H2O <=> 3-Methoxy-4-hydroxymandelate + NADH + H+ (R04891, EC 1.2.1.5). Catalysed by aldehyde dehydrogenase (NAD(P)+): Aldh-III.
- 3-Methoxy-4-hydroxyphenylglycolaldehyde <=> 3-Methoxy-4-hydroxymandelate. 3-Methoxy-4-hydroxyphenylglycolaldehyde + NADP+ + H2O <=> 3-Methoxy-4-hydroxymandelate + NADPH + H+ (R04892, EC 1.2.1.5). Catalysed by aldehyde dehydrogenase (NAD(P)+): Aldh-III.
- 3,4-Dihydroxymandelaldehyde <=> 3,4-Dihydroxyphenylethyleneglycol. 3,4-Dihydroxyphenylethyleneglycol + NAD+ <=> 3,4-Dihydroxymandelaldehyde + NADH + H+ (R04880, EC 1.1.1.1). Catalysed by S-(hydroxymethyl)glutathione dehydrogenase / alcohol dehydrogenase: Fdh.
- 3,4-Dihydroxymandelaldehyde <=> 3,4-Dihydroxymandelate. 3,4-Dihydroxymandelaldehyde + NAD+ + H2O <=> 3,4-Dihydroxymandelate + NADH + H+ (R04882, EC 1.2.1.5). Catalysed by aldehyde dehydrogenase (NAD(P)+): Aldh-III.
- 3,4-Dihydroxymandelaldehyde <=> 3,4-Dihydroxymandelate. 3,4-Dihydroxymandelaldehyde + NADP+ + H2O <=> 3,4-Dihydroxymandelate + NADPH + H+ (R04883, EC 1.2.1.5). Catalysed by aldehyde dehydrogenase (NAD(P)+): Aldh-III.
- L-Normetanephrine <=> 3-Methoxy-4-hydroxyphenylglycolaldehyde. L-Normetanephrine + H2O + Oxygen <=> 3-Methoxy-4-hydroxyphenylglycolaldehyde + Ammonia + Hydrogen peroxide (R04893, EC 1.4.3.4). Catalysed by monoamine oxidase: shps.
- L-Glutamate 5-semialdehyde <=> L-Glutamate. L-Glutamate 5-semialdehyde + NAD+ + H2O <=> L-Glutamate + NADH + H+ (R00245, EC 1.2.1.88). Catalysed by 1-pyrroline-5-carboxylate dehydrogenase: P5CDh1.
